One subsystem of Clostridium spiroforme DSM 1552 (cgj-tang/MAMBO_MCMC_run), a genome-scale metabolic model of Thomasclavelia spiroformis DSM 1552: 10 reactions and 11 genes.
The model file names no subsystems; reactions are grouped by the subsystem or pathway that their identifiers have in BiGG, VMH, KEGG or MetaCyc, so a group may be only a fragment of its pathway.

reaction | equation | compartment | EC | gene rule | PMID
L-2-amino-3-oxobutanoate decarboxylation (spontaneous) | L-2-amino-3-oxobutanoic acid + H+ => ammonioacetone + CO2 | cytosol | 1.1.1.381 | - | -
diaminopimelate epimerase | LL-2,6-Diaminoheptanedioate <=> meso-2,6-Diaminoheptanedioate | cytosol | 5.1.1.7 | 428126.7.peg.1684 [g151] | -
diaminopimelate decarboxylase | meso-2,6-Diaminoheptanedioate + H+ => CO2 + L-lysinium(1+) | cytosol | 4.1.1.20 | 428126.7.peg.2231 [g150] | -
lysine decarboxylase | H+ + L-lysinium(1+) => 1,5-Diaminopentane + CO2 | cytosol | 4.1.1.18 | 0000000.0.peg.1387 [g84] or 0000000.0.peg.2121 [g85] | -
homoserine dehydrogenase (NADPH) | L-homoserine + NADP+ <=> L-Aspartate 4-semialdehyde + H+ + NADPH | cytosol | 1.1.1.3 | 428126.7.peg.758 [g262] | -
aspartate-semialdehyde dehydrogenase | L-Aspartate 4-semialdehyde + NADP+ + phosphate <=> 4-Phospho-L-aspartate + H+ + NADPH | cytosol | 1.2.1.11 | 428126.7.peg.756 [g88] | -
dihydrodipicolinate synthase | L-Aspartate 4-semialdehyde + pyruvate => 2,3-Dihydrodipicolinate + 2 H2O + H+ | cytosol | 4.3.3.7 | 428126.7.peg.2229 [g160] | -
dihydrodipicolinate reductase (NADPH) | 2,3-Dihydrodipicolinate + H+ + NADPH => NADP+ + 2,3,4,5-Tetrahydrodipicolinate | cytosol | 1.3.1.26 | 428126.7.peg.2230 [g159] | -
homoserine kinase | ATP + L-homoserine => ADP + H+ + O-phosphonato-L-homoserine(2-) | cytosol | 2.7.1.39 | 428126.7.peg.2075 [g263] or 428126.7.peg.760 [g264] | -
threonine synthase | H2O + O-phosphonato-L-homoserine(2-) => phosphate + L-threonine | cytosol | 4.2.3.1 | 428126.7.peg.759 [g446] | -

Subsystem: Threonine and Lysine Metabolism